De Novo Triacylglycerol Biosynthesis TG(i-19:0/a-21:0/12:0) (SMP0147386)

Organism: Mus musculus
Category: Metabolite Pathway / Metabolic

Reactions among these elements:
1. Dihydroxyacetone phosphate + NADH => Glycerol 3-phosphate + NAD; catalysed by Glycerol-3-phosphate dehydrogenase [NAD(+)], cytoplasmic (Gpd1)
2. Isononadecanoyl-CoA + Glycerol 3-phosphate => Coenzyme A + LysoPA(i-19:0/0:0); catalysed by Glycerol-3-phosphate acyltransferase (Gpam), glycerol-3-phosphate acyltransferase
3. LysoPA(i-19:0/0:0) + Anteisoheneicosanoyl-CoA => Coenzyme A + PA(i-19:0/a-21:0); catalysed by 1-Acyl-sn-glycerol-3-phosphate acyltransferase
4. PA(i-19:0/a-21:0) + Water => DG(i-19:0/a-21:0/0:0) + Phosphate; catalysed by Phosphatidate phosphatase
5. DG(i-19:0/a-21:0/0:0) + Lauroyl-CoA => TG(i-19:0/a-21:0/12:0) + Coenzyme A; catalysed by Diacylglycerol O-acyltransferase

Proteins:
Glycerol-3-phosphate dehydrogenase [NAD(+)], cytoplasmic (Gpd1, P13707)

Metabolites:
Anteisoheneicosanoyl-CoA; Coenzyme A; DG(i-19:0/a-21:0/0:0); Dihydroxyacetone phosphate; Glycerol 3-phosphate; Hydrogen Ion; Isononadecanoyl-CoA; Lauroyl-CoA; LysoPA(i-19:0/0:0); NAD; NADH; PA(i-19:0/a-21:0); Phosphate; TG(i-19:0/a-21:0/12:0); Water

Summary:
A triglyceride (TG, triacylglycerol, TAG, or triacylglyceride) is an ester derived from glycerol and three fatty acids. Triglycerides are the main constituents of body fat in humans and other animals, as well as vegetable fat. They are also present in the blood to enable the bidirectional transference of adipose fat and blood glucose from the liver, and are a major component of human skin oils. (Wikipedia) De novo biosynthesis of triglycerides is also known as the phosphatidic acid pathway, and it is mainly associated with the liver and adipose tissue. All membrane-localized enzymes are coloured dark green in the image. First, dihydroxyacetone phosphate (or glycerone phosphate) from glycolysis is used by the cytosolic enzyme glycerol-3-phosphate dehydrogenase [NAD(+)] to synthesize sn-glycerol 3-phosphate. Second, the mitochondrial outer membrane enzyme glycerol-3-phosphate acyltransferase esterifies an acyl-group to the sn-1 position of sn-glycerol 3-phosphate to form 1-acyl-sn-glycerol 3-phosphate (lysophosphatidic acid or LPA). The next three steps are localized to the endoplasmic reticulum membrane. The enzyme 1-acyl-sn-glycerol-3-phosphate acyltransferase converts LPA into phosphatidic acid (1,2-diacyl-sn-glycerol 3-phosphate) by esterifying an acyl-group to the sn-2 position of the glycerol backbone. Next, magnesium-dependent phosphatidate phosphatase catalyzes the conversion of phosphatidic acid into diacylglycerol. Last, the enzyme diacylglycerol O-acyltransferase synthesizes triacylglycerol from diacylglycerol and a fatty acyl-CoA.

References:
PMID 3027100, PMID 3755721, PMID 3015943, PMID 1721057, PMID 16682971, PMID 16141072, PMID 9299423, PMID 14656967, PMID 15367102, PMID 11792863, PMID 11138012, PMID 9789033